A KEGG organism pathway
Organism: Leptodesmis sichuanensis (Prokaryotes > Bacteria > Cyanobacteriota > Leptodesmis) (part 1 of 2)
The steps and any description are KEGG's general ones. This genome's genes are matched to them by orthology.

Reaction sequence 1
(1) CO2 + D-Ribulose 1,5-bisphosphate <=> 3-Phospho-D-glycerate. D-Ribulose 1,5-bisphosphate + CO2 + H2O <=> 2 3-Phospho-D-glycerate (R00024, EC 4.1.1.39). Catalysed by ribulose-bisphosphate carboxylase large chain: KIK02_17265; ribulose-bisphosphate carboxylase small chain: KIK02_17275.
(2) 3-Phospho-D-glycerate <=> 3-Phospho-D-glyceroyl phosphate. ATP + 3-Phospho-D-glycerate <=> ADP + 3-Phospho-D-glyceroyl phosphate (R01512, EC 2.7.2.3). Catalysed by phosphoglycerate kinase: KIK02_05695.
(3) 3-Phospho-D-glyceroyl phosphate <=> D-Glyceraldehyde 3-phosphate. D-Glyceraldehyde 3-phosphate + Orthophosphate + NAD+ <=> 3-Phospho-D-glyceroyl phosphate + NADH + H+ (R01061, EC 1.2.1.12, 1.2.1.59). Catalysed by glyceraldehyde 3-phosphate dehydrogenase (phosphorylating): gap (KIK02_00505); glyceraldehyde-3-phosphate dehydrogenase (NAD(P)+) (phosphorylating): KIK02_14375. Alternatively: D-Glyceraldehyde 3-phosphate + Orthophosphate + NADP+ <=> 3-Phospho-D-glyceroyl phosphate + NADPH + H+ (R01063, EC 1.2.1.59). Catalysed by glyceraldehyde-3-phosphate dehydrogenase (NAD(P)+) (phosphorylating): KIK02_14375.
(4) D-Glyceraldehyde 3-phosphate <=> Glycerone phosphate (R01015, EC 5.3.1.1). Catalysed by triosephosphate isomerase (TIM): tpiA (KIK02_17990).
(5) D-Glyceraldehyde 3-phosphate + Glycerone phosphate <=> D-Fructose 1,6-bisphosphate. D-Fructose 1,6-bisphosphate <=> Glycerone phosphate + D-Glyceraldehyde 3-phosphate (R01068, EC 4.1.2.13). Catalysed by fructose-bisphosphate aldolase, class II: fba (KIK02_02215).
(6) D-Fructose 1,6-bisphosphate <=> D-Fructose 6-phosphate. D-Fructose 1,6-bisphosphate + H2O <=> D-Fructose 6-phosphate + Orthophosphate (R00762, EC 3.1.3.11). Catalysed by fructose-1,6-bisphosphatase I: fbp (KIK02_18960); fructose-1,6-bisphosphatase II / sedoheptulose-1,7-bisphosphatase: glpX (KIK02_23185).
(7) D-Fructose 6-phosphate + D-Glyceraldehyde 3-phosphate <=> D-Erythrose 4-phosphate + D-Xylulose 5-phosphate (R01067, EC 2.2.1.1). Catalysed by transketolase: tkt (KIK02_24280).
(8) D-Erythrose 4-phosphate + Glycerone phosphate <=> Sedoheptulose 1,7-bisphosphate. Sedoheptulose 1,7-bisphosphate <=> Glycerone phosphate + D-Erythrose 4-phosphate (R01829, EC 4.1.2.13). Catalysed by fructose-bisphosphate aldolase, class II: fba.
(9) From the product of step 7: D-Erythrose 4-phosphate + D-Fructose 6-phosphate <=> Sedoheptulose 7-phosphate + D-Glyceraldehyde 3-phosphate. Sedoheptulose 7-phosphate + D-Glyceraldehyde 3-phosphate <=> D-Erythrose 4-phosphate + D-Fructose 6-phosphate (R08575, EC 2.2.1.2). Catalysed by transaldolase: KIK02_00510, tal (KIK02_18965).
(10) From the product of step 8: Sedoheptulose 1,7-bisphosphate <=> Sedoheptulose 7-phosphate. Sedoheptulose 1,7-bisphosphate + H2O <=> Sedoheptulose 7-phosphate + Orthophosphate (R01845, EC 3.1.3.11, 3.1.3.37). Catalysed by fructose-1,6-bisphosphatase II / sedoheptulose-1,7-bisphosphatase: glpX.
(11) Sedoheptulose 7-phosphate + D-Glyceraldehyde 3-phosphate <=> D-Ribose 5-phosphate + D-Xylulose 5-phosphate (R01641, EC 2.2.1.1). Catalysed by transketolase: tkt.
(12) D-Ribose 5-phosphate <=> D-Ribulose 5-phosphate (R01056, EC 5.3.1.6). Catalysed by ribose 5-phosphate isomerase A: rpiA (KIK02_22605).
(13) From the product of step 11: D-Xylulose 5-phosphate <=> D-Ribulose 5-phosphate. D-Ribulose 5-phosphate <=> D-Xylulose 5-phosphate (R01529, EC 5.1.3.1). Catalysed by ribulose-phosphate 3-epimerase: KIK02_09585.
(14) D-Ribulose 5-phosphate <=> D-Ribulose 1,5-bisphosphate. ATP + D-Ribulose 5-phosphate <=> ADP + D-Ribulose 1,5-bisphosphate (R01523, EC 2.7.1.19). Catalysed by phosphoribulokinase: KIK02_15835, KIK02_15850.

Reaction sequence 2
(1) beta-D-Glucose 6-phosphate <=> D-Glucono-1,5-lactone 6-phosphate. beta-D-Glucose 6-phosphate + NADP+ <=> D-Glucono-1,5-lactone 6-phosphate + NADPH + H+ (R02736, EC 1.1.1.363, 1.1.1.49). Catalysed by glucose-6-phosphate 1-dehydrogenase: KIK02_18970. Alternatively: beta-D-Glucose 6-phosphate + NAD+ <=> D-Glucono-1,5-lactone 6-phosphate + NADH + H+ (R10907, EC 1.1.1.363). Catalysed by glucose-6-phosphate 1-dehydrogenase: KIK02_18970.
(2) D-Glucono-1,5-lactone 6-phosphate <=> 6-Phospho-D-gluconate. D-Glucono-1,5-lactone 6-phosphate + H2O <=> 6-Phospho-D-gluconate (R02035, EC 3.1.1.31). Catalysed by 6-phosphogluconolactonase: pgl (KIK02_24010).
(3) 6-Phospho-D-gluconate <=> D-Ribulose 5-phosphate. 6-Phospho-D-gluconate + NADP+ <=> D-Ribulose 5-phosphate + CO2 + NADPH + H+ (R01528, EC 1.1.1.44). Catalysed by 6-phosphogluconate dehydrogenase: gnd (KIK02_08555). Alternatively: 6-Phospho-D-gluconate + NAD+ <=> D-Ribulose 5-phosphate + CO2 + NADH + H+ (R10221, EC 1.1.1.343). Catalysed by 6-phosphogluconate dehydrogenase: gnd.
(4) D-Ribulose 5-phosphate <=> D-Xylulose 5-phosphate. Reaction R01529 (KIK02_09585), as in step 13 of reaction sequence 1.
(5) From the product of step 3: D-Ribulose 5-phosphate <=> D-Ribose 5-phosphate. Reaction R01056 (rpiA), as in step 12 of reaction sequence 1.
(6) D-Ribose 5-phosphate + D-Xylulose 5-phosphate <=> Sedoheptulose 7-phosphate + D-Glyceraldehyde 3-phosphate. Reaction R01641 (tkt), as in step 11 of reaction sequence 1.
(7) Sedoheptulose 7-phosphate + D-Glyceraldehyde 3-phosphate <=> D-Erythrose 4-phosphate + D-Fructose 6-phosphate. Reaction R08575 (KIK02_00510, tal), as in step 9 of reaction sequence 1.
(8) D-Erythrose 4-phosphate + D-Xylulose 5-phosphate <=> D-Fructose 6-phosphate + D-Glyceraldehyde 3-phosphate. Reaction R01067 (tkt), as in step 7 of reaction sequence 1.
(9) D-Fructose 6-phosphate <=> alpha-D-Glucose 6-phosphate. alpha-D-Glucose 6-phosphate <=> D-Fructose 6-phosphate (R13199, EC 5.3.1.9). Catalysed by glucose-6-phosphate isomerase: KIK02_00495.
(10) alpha-D-Glucose 6-phosphate <=> beta-D-Glucose 6-phosphate (R02739, EC 5.3.1.9). Catalysed by glucose-6-phosphate isomerase: KIK02_00495.

Reaction sequence 3
(1) Nitrate <=> Nitrite. Nitrite + H2O + 2 Oxidized ferredoxin <=> Nitrate + 2 Reduced ferredoxin (R00791, EC 1.7.7.2). Catalysed by ferredoxin-nitrate reductase: KIK02_15930.
(2) Nitrite <=> Ammonia. Ammonia + 2 H2O + 6 Oxidized ferredoxin <=> Nitrite + 6 Reduced ferredoxin + 6 H+ (R00790, EC 1.7.7.1). Catalysed by ferredoxin-nitrite reductase: KIK02_15900.

Reaction sequence 4
(1) Acetyl-CoA <=> Acetyl phosphate. Acetyl-CoA + Orthophosphate <=> CoA + Acetyl phosphate (R00230, EC 2.3.1.8). Catalysed by phosphate acetyltransferase: pta (KIK02_01570).
(2) Acetyl phosphate <=> Acetate. ATP + Acetate <=> ADP + Acetyl phosphate (R00315, EC 2.7.2.1). Catalysed by acetate kinase: KIK02_11030.

Reaction sequence 5
(1) Phosphoenolpyruvate + CO2 <=> Oxaloacetate. Orthophosphate + Oxaloacetate <=> H2O + Phosphoenolpyruvate + CO2 (R00345, EC 4.1.1.31). Catalysed by phosphoenolpyruvate carboxylase: ppc (KIK02_02220).
(2) Oxaloacetate <=> (S)-Malate. (S)-Malate + NAD+ <=> Oxaloacetate + NADH + H+ (R00342, EC 1.1.1.37). Catalysed by malate dehydrogenase: mdh (KIK02_00615).

Reaction sequence 6 (genes listed for only part of it)
(1) Acetyl-CoA <=> Pyruvate. 2 Reduced ferredoxin + Acetyl-CoA + CO2 + 2 H+ <=> 2 Oxidized ferredoxin + Pyruvate + CoA (R01196, EC 1.2.7.1). Catalysed by pyruvate-ferredoxin/flavodoxin oxidoreductase: nifJ (KIK02_12020). Alternatively: Pyruvate + CoA + Oxidized flavodoxin <=> Acetyl-CoA + CO2 + Reduced flavodoxin (R10866, EC 1.2.8.1). Catalysed by pyruvate-ferredoxin/flavodoxin oxidoreductase: nifJ.
(2) Pyruvate <=> Phosphoenolpyruvate. ATP + Pyruvate + H2O <=> AMP + Phosphoenolpyruvate + Orthophosphate (R00199, EC 2.7.9.2). Catalysed by pyruvate, water dikinase: KIK02_11330, ppsA (KIK02_11570), ppsA (KIK02_12085), KIK02_19425.
(3) Phosphoenolpyruvate <=> Oxaloacetate. Reaction R00345 (ppc), as in step 1 of reaction sequence 5.
(4) Oxaloacetate <=> (S)-Malate. Reaction R00342 (mdh), as in step 2 of reaction sequence 5.
(5) (S)-Malate <=> Fumarate. (S)-Malate <=> Fumarate + H2O (R01082, EC 4.2.1.2). Catalysed by fumarate hydratase, class II: KIK02_14945.
(6) Fumarate <=> Succinate. Quinone + Succinate <=> Hydroquinone + Fumarate (R02164, EC 1.3.5.1). Catalysed by succinate dehydrogenase flavoprotein subunit: KIK02_23045; succinate dehydrogenase iron-sulfur subunit: KIK02_14570; succinate dehydrogenase cytochrome b subunit: KIK02_24295.
(7) Succinate <=> Succinyl-CoA. ATP + Succinate + CoA <=> ADP + Orthophosphate + Succinyl-CoA (R00405, EC 6.2.1.5). Catalysed by succinyl-CoA synthetase alpha subunit: KIK02_21310; succinyl-CoA synthetase beta subunit: KIK02_21315.
(8) Succinyl-CoA <=> 2-Oxoglutarate. Reaction R01197. No gene is listed for this step.
(9) 2-Oxoglutarate <=> Isocitrate. Isocitrate + NADP+ <=> 2-Oxoglutarate + CO2 + NADPH + H+ (R00267, EC 1.1.1.42). Catalysed by isocitrate dehydrogenase: KIK02_13450.
(10) Isocitrate <=> cis-Aconitate. Isocitrate <=> cis-Aconitate + H2O (R01900, EC 4.2.1.3). Catalysed by aconitate hydratase 2 / 2-methylisocitrate dehydratase: acnB (KIK02_10425).
(11) cis-Aconitate <=> Citrate. Citrate <=> cis-Aconitate + H2O (R01325, EC 4.2.1.3). Catalysed by aconitate hydratase 2 / 2-methylisocitrate dehydratase: acnB.
(12) Citrate <=> (3S)-Citryl-CoA. Reaction R01322. No gene is listed for this step.
(13) (3S)-Citryl-CoA <=> Oxaloacetate + Acetyl-CoA. Reaction R00354. No gene is listed for this step.

Reaction sequence 7 (genes listed for only part of it)
(1) Glycine <=> L-Serine. 5,10-Methylenetetrahydrofolate + Glycine + H2O <=> Tetrahydrofolate + L-Serine (R00945, EC 2.1.2.1). Catalysed by glycine hydroxymethyltransferase: KIK02_13780.
(2) L-Serine <=> Hydroxypyruvate. L-Serine + Glyoxylate <=> Hydroxypyruvate + Glycine (R00588, EC 2.6.1.45). Catalysed by alanine-glyoxylate transaminase / serine-glyoxylate transaminase / serine-pyruvate transaminase: KIK02_24805.
(3) Hydroxypyruvate <=> D-Glycerate. Reaction R01388. No gene is listed for this step.
(4) D-Glycerate <=> 2-Phospho-D-glycerate. Reaction R08572. No gene is listed for this step.
(5) 2-Phospho-D-glycerate <=> Phosphoenolpyruvate. 2-Phospho-D-glycerate <=> Phosphoenolpyruvate + H2O (R00658, EC 4.2.1.11). Catalysed by enolase 1/2/3: eno (KIK02_10235).
(6) Phosphoenolpyruvate <=> Oxaloacetate. Reaction R00345 (ppc), as in step 1 of reaction sequence 5.
(7) Oxaloacetate <=> (S)-Malate. Reaction R00342 (mdh), as in step 2 of reaction sequence 5.
(8) (S)-Malate <=> L-Malyl-CoA. Reaction R01256. No gene is listed for this step.
(9) L-Malyl-CoA <=> Glyoxylate. Reaction R00473. No gene is listed for this step.
(10) Glyoxylate <=> Glycine. Reaction R00588 (KIK02_24805), as in step 2 of reaction sequence 7.

Reaction sequence 8 (genes listed for only part of it)
(1) Sulfate <=> Adenylyl sulfate. ATP + Sulfate <=> Diphosphate + Adenylyl sulfate (R00529, EC 2.7.7.4). Catalysed by sulfate adenylyltransferase: sat (KIK02_07085).
(2) Adenylyl sulfate <=> 3'-Phosphoadenylyl sulfate. Reaction R00509. No gene is listed for this step.
(3) 3'-Phosphoadenylyl sulfate <=> Sulfite. Thioredoxin + 3'-Phosphoadenylyl sulfate <=> Thioredoxin disulfide + Sulfite + Adenosine 3',5'-bisphosphate (R02021, EC 1.8.4.8). Catalysed by phosphoadenosine phosphosulfate reductase: KIK02_16235, cysH (KIK02_23585).
(4) Sulfite <=> Hydrogen sulfide. Hydrogen sulfide + 6 Oxidized ferredoxin + 3 H2O <=> Sulfite + 6 Reduced ferredoxin + 6 H+ (R00859, EC 1.8.7.1). Catalysed by sulfite reductase (ferredoxin): sir (KIK02_10735).

Further reactions
  Acetyl-CoA <=> Malonyl-CoA. ATP + Acetyl-CoA + HCO3- <=> ADP + Orthophosphate + Malonyl-CoA (R00742, EC 6.4.1.2). Catalysed by acetyl-CoA carboxylase, biotin carboxylase subunit: accC (KIK02_07315); acetyl-CoA carboxylase carboxyl transferase subunit alpha: KIK02_13605; acetyl-CoA carboxylase carboxyl transferase subunit beta: accD (KIK02_14640); acetyl-CoA carboxylase biotin carboxyl carrier protein: accB (KIK02_04105).
  Acetoacetyl-CoA <=> Acetyl-CoA. 2 Acetyl-CoA <=> CoA + Acetoacetyl-CoA (R00238, EC 2.3.1.9). Catalysed by acetyl-CoA C-acetyltransferase: KIK02_01395.
  Acetaldehyde <=> Acetyl-CoA. Acetaldehyde + CoA + NAD+ <=> Acetyl-CoA + NADH + H+ (R00228, EC 1.2.1.10). Catalysed by acetaldehyde dehydrogenase / alcohol dehydrogenase: adhE (KIK02_12055).
  Acetoacetyl-CoA <=> (R)-3-Hydroxybutanoyl-CoA. (R)-3-Hydroxybutanoyl-CoA + NADP+ <=> Acetoacetyl-CoA + NADPH + H+ (R01977, EC 1.1.1.36). Catalysed by acetoacetyl-CoA reductase: KIK02_01400.
  Oxaloacetate + Acetyl-CoA <=> Citrate. Citrate + CoA <=> Acetyl-CoA + H2O + Oxaloacetate (R00351, EC 2.3.3.5). Catalysed by 2-methylcitrate synthase: KIK02_20260.
  Isocitrate <=> Oxalosuccinate. Isocitrate + NADP+ <=> Oxalosuccinate + NADPH + H+ (R01899, EC 1.1.1.42). Catalysed by isocitrate dehydrogenase: KIK02_13450.
  Oxalosuccinate <=> 2-Oxoglutarate. Oxalosuccinate <=> 2-Oxoglutarate + CO2 (R00268, EC 1.1.1.42). Catalysed by isocitrate dehydrogenase: KIK02_13450.
  2-Oxoglutarate <=> L-Glutamate. L-Glutamate + NADP+ + H2O <=> 2-Oxoglutarate + Ammonia + NADPH + H+ (R00248, EC 1.4.1.13, 1.4.1.4). Catalysed by glutamate dehydrogenase (NADP+): KIK02_23995; glutamate synthase (NADPH) small chain: gltD (KIK02_23720).
  5-Oxopentanoate <=> Glutarate. 5-Oxopentanoate + NAD+ + H2O <=> Glutarate + NADH + H+ (R02401, EC 1.2.1.20). Catalysed by succinate-semialdehyde dehydrogenase / glutarate-semialdehyde dehydrogenase: KIK02_03640.
  (S)-2-Hydroxyglutarate <=> 2-Oxoglutarate. (S)-2-Hydroxyglutarate + Quinone <=> 2-Oxoglutarate + Hydroquinone (R12217, EC 1.1.5.13). Catalysed by (S)-2-hydroxyglutarate dehydrogenase: lhgO (KIK02_22845).
  Acetate <=> Acetyl-CoA. ATP + Acetate + CoA <=> AMP + Diphosphate + Acetyl-CoA (R00235, EC 6.2.1.1). Catalysed by acetyl-CoA synthetase: acs (KIK02_01565), acs (KIK02_03515).
  10-Formyltetrahydrofolate <=> 5,10-Methenyltetrahydrofolate. 5,10-Methenyltetrahydrofolate + H2O <=> 10-Formyltetrahydrofolate + H+ (R01655, EC 3.5.4.9). Catalysed by methylenetetrahydrofolate dehydrogenase (NADP+) / methenyltetrahydrofolate cyclohydrolase: folD (KIK02_11195).
  5,10-Methenyltetrahydrofolate <=> 5,10-Methylenetetrahydrofolate. 5,10-Methylenetetrahydrofolate + NADP+ <=> 5,10-Methenyltetrahydrofolate + NADPH (R01220, EC 1.5.1.5). Catalysed by methylenetetrahydrofolate dehydrogenase (NADP+) / methenyltetrahydrofolate cyclohydrolase: folD.
  5,10-Methylenetetrahydrofolate <=> 5-Methyltetrahydrofolate. 5-Methyltetrahydrofolate + NAD+ <=> 5,10-Methylenetetrahydrofolate + NADH + H+ (R07168, EC 1.5.1.54). Catalysed by methylenetetrahydrofolate reductase (NADH): KIK02_17895.
  5-Amino-6-(1-D-ribitylamino)uracil <=> 5-Amino-5-(4-hydroxybenzyl)-6-(D-ribitylimino)-5,6-dihydrouracil. 5-Amino-6-(1-D-ribitylamino)uracil + L-Tyrosine + S-Adenosyl-L-methionine <=> 5-Amino-5-(4-hydroxybenzyl)-6-(D-ribitylimino)-5,6-dihydrouracil + Iminoglycine + L-Methionine + 5'-Deoxyadenosine (R12161, EC 2.5.1.147). Catalysed by 5-amino-6-(D-ribitylamino)uracil---L-tyrosine 4-hydroxyphenyl transferase: cofH (KIK02_21135).
  5-Amino-5-(4-hydroxybenzyl)-6-(D-ribitylimino)-5,6-dihydrouracil <=> 7,8-Didemethyl-8-hydroxy-5-deazariboflavin. 5-Amino-5-(4-hydroxybenzyl)-6-(D-ribitylimino)-5,6-dihydrouracil + S-Adenosyl-L-methionine <=> 7,8-Didemethyl-8-hydroxy-5-deazariboflavin + Ammonia + L-Methionine + 5'-Deoxyadenosine (R12162, EC 4.3.1.32). Catalysed by 7,8-didemethyl-8-hydroxy-5-deazariboflavin synthase: cofG (KIK02_01085).
  (2R)-O-Phospho-3-sulfolactate <=> (2R)-3-Sulfolactate. (2R)-O-Phospho-3-sulfolactate + H2O <=> (2R)-3-Sulfolactate + Orthophosphate (R05789, EC 3.1.3.71). Catalysed by 2-phosphosulfolactate phosphatase: KIK02_15845.
  (2R)-3-Sulfolactate <=> 3-Sulfopyruvate. (2R)-3-Sulfolactate + NAD+ <=> 3-Sulfopyruvate + NADH + H+ (R07136, EC 1.1.1.37). Catalysed by malate dehydrogenase: mdh.
  L-Aspartate <=> 4-Phospho-L-aspartate. ATP + L-Aspartate <=> ADP + 4-Phospho-L-aspartate (R00480, EC 2.7.2.4). Catalysed by aspartate kinase: KIK02_05970.
  4-Phospho-L-aspartate <=> L-Aspartate 4-semialdehyde. L-Aspartate 4-semialdehyde + Orthophosphate + NADP+ <=> 4-Phospho-L-aspartate + NADPH + H+ (R02291, EC 1.2.1.11). Catalysed by aspartate-semialdehyde dehydrogenase: KIK02_21005.
  2-Dehydro-3-deoxy-6-phospho-D-gluconate <=> Pyruvate + D-Glyceraldehyde 3-phosphate. 2-Dehydro-3-deoxy-6-phospho-D-gluconate <=> D-Glyceraldehyde 3-phosphate + Pyruvate (R05605, EC 4.1.2.14). Catalysed by 2-dehydro-3-deoxyphosphogluconate aldolase / (4S)-4-hydroxy-2-oxoglutarate aldolase: KIK02_18525.
  3-Oxopropanoate <=> Acetyl-CoA. 3-Oxopropanoate + CoA + NAD+ <=> Acetyl-CoA + CO2 + NADH + H+ (R00705, EC 1.2.1.18, 1.2.1.27). Catalysed by malonate-semialdehyde dehydrogenase (acetylating) / methylmalonate-semialdehyde dehydrogenase: KIK02_24790.
  3-Oxopropanoate <=> Acetyl-CoA. 3-Oxopropanoate + CoA + NADP+ <=> Acetyl-CoA + CO2 + NADPH + H+ (R00706, EC 1.2.1.18). Catalysed by malonate-semialdehyde dehydrogenase (acetylating) / methylmalonate-semialdehyde dehydrogenase: KIK02_24790.
  D-Fructose 6-phosphate <=> D-Fructose 1,6-bisphosphate. ATP + D-Fructose 6-phosphate <=> ADP + D-Fructose 1,6-bisphosphate (R00756, EC 2.7.1.11). Catalysed by ATP-dependent phosphofructokinase / diphosphate-dependent phosphofructokinase: KIK02_08900, KIK02_12010, KIK02_20980.
  Oxaloacetate <=> Phosphoenolpyruvate. ATP + Oxaloacetate <=> ADP + Phosphoenolpyruvate + CO2 (R00341, EC 4.1.1.49). Catalysed by phosphoenolpyruvate carboxykinase (ATP): pckA (KIK02_12080).
  (Z)-But-2-ene-1,2,3-tricarboxylate <=> (2S,3R)-3-Hydroxybutane-1,2,3-tricarboxylate. (2S,3R)-3-Hydroxybutane-1,2,3-tricarboxylate <=> (Z)-But-2-ene-1,2,3-tricarboxylate + H2O (R04425, EC 4.2.1.99). Catalysed by aconitate hydratase 2 / 2-methylisocitrate dehydratase: acnB.
  Acetaldehyde <=> Acetate. Acetaldehyde + NAD+ + H2O <=> Acetate + NADH + H+ (R00710, EC 1.2.1.3). Catalysed by aldehyde dehydrogenase (NAD+): KIK02_04275.
  Acetylene <=> Ethylene. Acetylene + Reduced ferredoxin + 2 H+ + ATP + H2O <=> Ethylene + Oxidized ferredoxin + ADP + Orthophosphate (R05496, EC 1.18.6.1). Catalysed by nitrogenase molybdenum-iron protein alpha chain: nifD (KIK02_24615); nitrogenase iron protein NifH: nifH (KIK02_24610); nitrogenase molybdenum-iron protein beta chain: nifK (KIK02_24620).
  Glycolate <=> Glyoxylate. Glycolate + Oxygen <=> Glyoxylate + Hydrogen peroxide (R00475, EC 1.1.3.15). Catalysed by glycolate dehydrogenase FAD-linked subunit: glcD (KIK02_00360); glycolate dehydrogenase FAD-binding subunit: KIK02_10130; glycolate dehydrogenase iron-sulfur subunit: KIK02_10125.
  Glycolate <=> Glyoxylate. Glycolate + Acceptor <=> Glyoxylate + Reduced acceptor (R00476, EC 1.1.99.14). Catalysed by glycolate dehydrogenase FAD-linked subunit: glcD; glycolate dehydrogenase FAD-binding subunit: KIK02_10130; glycolate dehydrogenase iron-sulfur subunit: KIK02_10125.
  (S)-Malate <=> Glyoxylate. (S)-Malate + CoA <=> Acetyl-CoA + H2O + Glyoxylate (R00472, EC 2.3.3.9). Catalysed by malate synthase: aceB (KIK02_03420).

Name of this pathway: Microbial metabolism in diverse environments - Leptodesmis sichuanensis
KEGG pathway lsc01120
Class: Pathway map
